One subsystem of GCA_001025215.1 (dienerlab/2026_strain_course), a genome-scale metabolic model of an organism or community that the file does not name: 6 reactions and 2 genes.

- L-Alanine <=> D-Alanine in the cytosol. alanine racemase (EC 5.1.1.10, 5.1.1.1), encoded by AP012330_1_524 or AP012330_1_700.
- L-Glutamine <=> D-Glutamine in the cytosol. glutamine racemase (EC 5.1.1.10, 5.1.1.1), encoded by AP012330_1_524 or AP012330_1_700.
- L-Serine <=> D-Serine in the cytosol. serine racemase (EC 5.1.1.10, 5.1.1.1), encoded by AP012330_1_524 or AP012330_1_700.
- Ornithine <=> D-Ornithine in the cytosol. ornithine racemase (EC 5.1.1.10, 5.1.1.1), encoded by AP012330_1_524 or AP012330_1_700.
- L-Cysteine <=> D-Cysteine in the cytosol. 2-Amino-3-mercaptopropionic acid racemase (EC 5.1.1.10, 5.1.1.1), encoded by AP012330_1_524 or AP012330_1_700.
- L-Amino acid <=> D-Amino acid in the cytosol. amino-acid racemase (EC 5.1.1.10, 5.1.1.1), encoded by AP012330_1_524 or AP012330_1_700.

Subsystem: L-alanine degradation I